I49 (AGStecher/OMM12-Resource): C4 photosynthetic carbon assimilation cycle, NAD-ME type
Organism: Limosilactobacillus reuteri
9 reactions and 6 genes.

reaction | equation | compartment | EC | gene rule | PMID
(S)-malate:NAD+ oxidoreductase (decarboxylating) | NAD + L-Malate => CO2 + Pyruvate + NADH | cytosol | 1.1.1.38 | QQR14204_1 | -
L-Aspartate:2-oxoglutarate aminotransferase | 2-Oxoglutarate + L-Aspartate <=> L-Glutamate + Oxaloacetate | cytosol | 2.6.1.1 | QQR14494_1 or QQR14873_1 or QQR14978_1 or QQR15534_1 | -
L-Phenylalanine:2-oxoglutarate aminotransferase | 2-Oxoglutarate + L-Phenylalanine <=> L-Glutamate + Phenylpyruvate | cytosol | 2.6.1.57 | QQR14494_1 or QQR14873_1 or QQR14978_1 or QQR15257_1 or QQR15534_1 | -
L-Tyrosine:2-oxoglutarate aminotransferase | 2-Oxoglutarate + L-Tyrosine <=> L-Glutamate + p-hydroxyphenylpyruvate | cytosol | 2.6.1.57 | QQR14494_1 or QQR14873_1 or QQR14978_1 or QQR15257_1 or QQR15534_1 | -
L-Cysteine:2-oxoglutarate aminotransferase | 2-Oxoglutarate + L-Cysteine <=> L-Glutamate + Mercaptopyruvate | cytosol | 2.6.1.1 | QQR14494_1 or QQR14873_1 or QQR14978_1 or QQR15534_1 | -
L-Cysteate:2-oxoglutarate aminotransferase | 2-Oxoglutarate + L-Cysteate <=> L-Glutamate + 3-Sulfopyruvate | cytosol | 2.6.1.1 | QQR14494_1 or QQR14873_1 or QQR14978_1 or QQR15534_1 | -
3-Sulfino-L-alanine:2-oxoglutarate aminotransferase | 2-Oxoglutarate + 3-Sulfinoalanine <=> L-Glutamate + 3-Sulfinopyruvate | cytosol | 2.6.1.1 | QQR14494_1 or QQR14873_1 or QQR14978_1 or QQR15534_1 | -
L-erythro-4-Hydroxyglutamate:2-oxoglutarate aminotransferase | 2-Oxoglutarate + (2S,4R)-2-amino-4-hydroxypentanedioate <=> L-Glutamate + (2R)-2-hydroxy-4-oxopentanedioate | cytosol | 2.6.1.1 | QQR14494_1 or QQR14873_1 or QQR14978_1 or QQR15534_1 | -
oxaloacetate carboxy-lyase (pyruvate-forming) | H+ + Oxaloacetate => CO2 + Pyruvate | cytosol | 1.1.1.38 | - | -